Reactions with no subsystem in Mycobacterium tuberculosis H37Rv (part 1 of 3)
Subsystem of GSMNTB1_1 (Braden-Griebel/mycogeneexplorer), a genome-scale metabolic model of Mycobacterium tuberculosis H37Rv. It holds 808 reactions and 721 genes.

reaction | equation | compartment | EC | gene rule | PMID
R12 | MAN1P <=> MAN6P | several | - | pmmA [Rv3257c] or pmmB [Rv3308] | -
R11 | MAN6P <=> F6P | several | - | manA [Rv3255c] | -
R39 | bDG6P <=> F6P | several | - | pgi [Rv0946c] | -
R40 | G6P <=> F6P | several | - | pgi [Rv0946c] | -
R41 | ATP + F6P => ADP + FDP | several | - | pfkA [Rv3010c] or pfkB [Rv2029c] | -
R43 | FDP => F6P + PI | several | - | glpX [Rv1099c] | -
R96 | F6P + G3P + 0.001 THI => X5P + E4P | several | - | tkt [Rv1449c] | -
R95 | 0.001 THI + X5P + E4P => F6P + G3P | several | - | tkt [Rv1449c] | -
R97 | G3P + S7P <=> F6P + E4P | several | - | tal [Rv1448c] | -
R270 | PEP + E4P => PI + 3DDAH7P | several | - | aroG [Rv2178c] | -
R271 | 3DDAH7P => PI + DQT | several | - | aroB [Rv2538c] | -
R272 | DQT => DHSK | several | - | aroD [Rv2537c] | -
R273 | NADPH + DHSK => NADP + SME | several | - | aroE [Rv2552c] | -
R274 | ATP + SME => ADP + SME3P | several | - | aroK [Rv2539c] | -
R275 | PEP + SME3P => PI + 3PSME | several | - | aroA [Rv3227] | -
R276 | 3PSME => PI + CHOR | several | - | aroF [Rv2540c] | -
R277 | GLN + CHOR => PYR + GLU + AN | several | - | trpE [Rv1609] | -
R278 | PRPP + AN => PPi + NPRAN | several | - | trpD [Rv2192c] | -
R279 | NPRAN => CPAD5P | several | - | hisA [Rv1603] | -
R280 | CPAD5P => CO2 + IGP | several | - | trpC [Rv1611] | -
R281 | SER + IGP => G3P + TRP | several | - | trpA [Rv1613] and trpB [Rv1612] | -
R44 | FDP <=> DHAP + G3P | several | - | fba [Rv0363c] | -
R45 | DHAP <=> G3P | several | - | tpi [Rv1438] | -
R46 | NAD + PI + G3P <=> NADH + 13PDG | several | - | gap [Rv1436] | -
R48 | ADP + 13PDG <=> ATP + 3PG | several | - | pgk [Rv1437] | -
R49 | 3PG <=> 2PG | several | - | gpm2 [Rv3214] or gpm1 [Rv0489] | -
R50 | 2PG <=> PEP | several | - | eno [Rv1023] | -
R51 | H + ADP + PEP => ATP + PYR | several | - | pykA [Rv1617] | -
R52 | PYR + LIPO + 0.001 THI => CO2 + ADLIPO | several | - | aceE [Rv2241] | -
R53 | ADLIPO + COA <=> DLIPO + ACCOA | several | - | dlaT [Rv2215] | -
R55 | ACCOA + OA => COA + CIT | several | - | gltA2 [Rv0896] or citA [Rv0889c] or prpC [Rv1131] | -
R56 | CIT <=> CISACONITATE | several | - | acn [Rv1475c] | -
R57 | CISACONITATE <=> ICIT | several | - | acn [Rv1475c] | -
R58 | NADP + ICIT => NADPH + CO2 + AKG | several | - | icd1 [Rv3339c] or icd2 [Rv0066c] | -
R59 | LIPO + AKG => CO2 + SDLIPO | several | - | - | -
R60 | COA + SDLIPO => DLIPO + SUCCOA | several | - | - | -
R54 | NAD + DLIPO <=> NADH + LIPO | several | - | lpdC [Rv0462] | -
R150 | LIPO + OXOMETHYLPENTANOATE => CO2 + 2MBUTLIPO | several | - | bkdA [Rv2497c] and bkdB [Rv2496c] | -
R151 | COA + 2MBUTLIPO <=> DLIPO + 2MBUTCOA | several | - | bkdC [Rv2495c] | -
R152 | MK + 2MBUTCOA => MKH2 + 2MBECOA | several | - | fadE23 [Rv3140] | -
R153 | 2MBECOA => HMBUTCOA | several | - | echA8 [Rv1070c] or echA6 [Rv0905] or echA14 [Rv2486] or echA12 [Rv1472] | -
R154 | NAD + HMBUTCOA => NADH + MAACCOA | several | - | echA21 [Rv3774] or Rv1144 | -
R155 | COA + MAACCOA <=> ACCOA + PROPIONYLCOA | several | - | fadA3 [Rv1074c] | -
R76 | COA + ACETYLP <=> PI + ACCOA | several | - | pta [Rv0408] | -
R103 | ACCOA + GLX => COA + MAL | several | - | glcB [Rv1837c] | -
R64 | FUM <=> MAL | several | - | fum [Rv1098c] | -
R65 | NAD + MAL <=> NADH + OA | several | - | mdh [Rv1240] | -
R82 | OA + PROPIONYLCOA => COA + 2METHYLCITRATE | several | - | prpC [Rv1131] | -
R83 | 2METHYLCITRATE => 2METHYLCISACONITATE | several | - | prpD [Rv1130] | -
R84 | 2METHYLCISACONITATE => METHYLISOCITRATE | several | - | acn [Rv1475c] | -
R85 | METHYLISOCITRATE => PYR + SUCC | several | - | icl1 [Rv0467] | -
R69 | ATP + PI + PYR => PPi + PEP + AMP | several | - | ppdK [Rv1127c] | -
R101 | GDP + CO2 + PEP <=> GTP + OA | several | - | pckA [Rv0211] | -
R100 | PYR + BIOTIN_CO2 <=> OA + 0.999 BIOT | several | - | pca [Rv2967c] | -
R426 | ATP + BIOT => PPi + AMP + BIOTIN_BCCP | several | - | birA [Rv3279c] | -
R427 | ATP + HCO3 + BIOTIN_BCCP => ADP + PI + BIOTIN_CO2 | several | - | accA1 [Rv2501c] or accA2 [Rv0973c] or accA3 [Rv3285] | -
R156 | PROPIONYLCOA + BIOTIN_CO2 => SMMALONYLCOA + 0.999 BIOT | several | - | accD3 [Rv0904c] or accD1 [Rv2502c] or accD2 [Rv0974c] or accD3 [Rv0904c] or accD4 [Rv3799c] or accD5 [Rv3280] or accD6 [Rv2247] | -
R80 | SMMALONYLCOA => CO2 + PROPIONYLCOA | several | - | accD2 [Rv0974c] or accD5 [Rv3280] | -
R78 | COA + PROPIONYLP <=> PI + PROPIONYLCOA | several | - | pta [Rv0408] | -
R86 | MK + PROPIONYLCOA => MKH2 + ACRCOA | several | - | fadE23 [Rv3140] | -
R114 | MKH2 + 0.001 MOLYBDENUM + NO3 => 2 H + MK + NO2 | several | - | narG [Rv1161] and narH [Rv1162] and narI [Rv1164] and narJ [Rv1163] or narX [Rv1736c] | -
R4 | GL3P + MK => MKH2 + DHAP | several | - | glpD2 [Rv3302c] or glpD1 [Rv2249c] | -
R364 | DHAP + ISUCC => PI + QA | several | - | nadA [Rv1594] | -
R365 | PRPP + QA => PPi + CO2 + NACN | several | - | nadC [Rv1596] | -
R368 | ATP + NACN => PPi + NAAD | several | - | nadD [Rv2421c] | -
R369 | ATP + NH3 + NAAD => NAD + PPi + AMP | several | - | nadE [Rv2438c] | -
R370 | ATP + GLN + NAAD => NAD + PPi + AMP + GLU | several | - | nadE [Rv2438c] | -
R135 | GLU => CO2 + GABA | several | - | gadB [Rv3432c] | -
R136 | AKG + GABA <=> SUCCSAL + GLU | several | - | gabT [Rv2589] | -
R149 | AKG + ILE <=> GLU + OMVAL | several | - | ilvE [Rv2210c] | -
R190 | AKG + TYR <=> GLU + 4HPP | several | - | aspB [Rv3565] or aspC [Rv0337c] | -
R191 | O2 + 4HPP => CO2 + HOMOGEN | several | - | Rv1322A | -
R192 | O2 + HOMOGEN => MACAC | several | - | - | -
R193 | MACAC <=> FUACAC | several | - | - | -
R194 | FUACAC => FUM + ACTAC | several | - | - | -
R166 | ATP + COA + ACTAC => PPi + AMP + AACCOA | several | - | - | -
R167 | SUCCOA + ACTAC <=> SUCC + AACCOA | several | - | scoA [Rv2504c] and scoB [Rv2503c] | -
R63 | ADP + PI + SUCCOA <=> ATP + COA + SUCC | several | - | sucD [Rv0952] and sucC [Rv0951] | -
R122 | MK + SUCC <=> MKH2 + FUM | several | - | sdhA [Rv3318] and sdhB [Rv3319] and sdhC [Rv3316] and sdhD [Rv3317] | -
R123 | SUCC + FAD <=> FUM + FADH2 | several | - | sdhA [Rv3318] and sdhB [Rv3319] and sdhC [Rv3316] and sdhD [Rv3317] or frdA [Rv1552] and frdB [Rv1553] and frdC [Rv1554] and frdD [Rv1555] | -
R320 | SAICAR <=> FUM + AICAR | several | - | purB [Rv0777] | -
R321 | FTHF + AICAR <=> THF + PRFICA | several | - | purH [Rv0957] | -
R322 | PRFICA <=> IMP | several | - | purH [Rv0957] | -
R349 | GTP + ASP + IMP => PI + GDP + ASUC | several | - | purA [Rv0357c] | -
R350 | ASUC <=> FUM + AMP | several | - | purB [Rv0777] | -
R362 | FUM + ASP => SUCC + ISUCC | several | - | nadB [Rv1595] | -
R175 | ISUCC => OA + NH3 | several | - | - | -
R225 | OA + GLU <=> AKG + ASP | several | - | aspB [Rv3565] or aspC [Rv0337c] | -
R61 | AKG => CO2 + SUCCSAL | several | - | Rv1248c or menD [Rv0555] | -
R137 | NADP + SUCCSAL => NADPH + SUCC | several | - | gabD1 [Rv0234c] or gabD2 [Rv1731] | -
R890 | SUCC => H | several | - | - | - Closed in the default model.
R904 | SUCC => CIT | several | - | - | - Closed in the default model.
R905 | SUCC => FUM | several | - | - | - Closed in the default model.
R62 | COA + AKG + FERI => CO2 + SUCCOA + FERO | several | - | Rv2454c and Rv2455c | -
R112 | 6 FERO + H2SO3 <=> 6 FERI + H2S | several | - | sirA [Rv2391] | -
R133 | NADP + 2 FERO <=> NADPH + 2 FERI | several | - | fprA [Rv3106] or fprB [Rv0886] | -
SM_MOL: SM MOL | 0.146 MK + 0.188 NAD + 0.168 NADP + 0.012 LIPO + 0.163 COA + 0.001 FERO + 0.001 FERI + 0.159 FAD + 0.001 FE2 + 0.001 FE3 + 0.01 HEME_FE3 + 0.01 HEME_FE2 + 0.01 SPRMD + 0.01 MTR1P + 0.274 FMN + 0.012 ACP + 0.012 MBT_HOLO + 0.163 MAS => SMALLMOLECULES | several | - | - | -
BIOMASS | 47 ATP + 0.01 DPP + 0.02 TAGbio + 0.214 Protein + 0.036 RNA + 0.022 DNA + 0.05 SMALLMOLECULES + 0.01 PE + 0.09 PIMS + 0.008 LAM + 0.234 MAPC + 0.17 P_L_GLX => 47 ADP + 47 PI + BIOMASS | several | - | - | -
R251 | H2S + ASER => AC + CYS | several | - | cysK1 [Rv2334] or cysM [Rv1336] | -
R67 | ATP + COA + AC => PPi + ACCOA + AMP | several | - | acs [Rv3667] | -
R203 | ACCOA + GLU <=> COA + NAGLU | several | - | argA [Rv2747] | -
R204 | ATP + NAGLU => ADP + NAGLUP | several | - | argB [Rv1654] | -
R205 | NADPH + NAGLUP => PI + NADP + NAGLUS | several | - | argC [Rv1652] | -
R206 | GLU + NAGLUS => AKG + NAORN | several | - | argD [Rv1655] | -
R140 | AKG + HYDROXYGLU => GLU + HYDROXYAKG | several | - | - | -
R195 | AKG + PHE <=> GLU + PHPYR | several | - | aspB [Rv3565] or aspC [Rv0337c] | -
R196 | ATP + GLU + NH3 => ADP + PI + GLN | several | - | glnA1 [Rv2220] or glnA3 [Rv1878] or glnA4 [Rv2860c] | -
R197 | NADH + AKG + GLN <=> NAD + 2 GLU | several | - | gltB [Rv3859c] and gltD [Rv3858c] | -
R198 | NADPH + AKG + NH3 <=> NADP + GLU | several | - | gdh [Rv2476c] | -
R199 | ATP + GLU => ADP + GLUP | several | - | proB [Rv2439c] | -
R200 | NADPH + GLUP => PI + NADP + GLUGSAL | several | - | proA [Rv2427c] | -
R201 | GLUGSAL <=> P5C | several | - | - | -
R139 | NAD + P5C => NADH + HYDROXYGLU | several | - | rocA [Rv1187] | -
R142 | NAD + P5C => NADH + GLU | several | - | rocA [Rv1187] | -
R207 | GLU + NAORN <=> ORN + NAGLU | several | - | argJ [Rv1653] | -
R144 | AKG + ORN => GLU + GLUGSAL | several | - | Rv2321c or Rv2322c | -
R214 | GLU + OMVAL <=> AKG + VAL | several | - | ilvE [Rv2210c] | -
R219 | GLU + OXOMETHYLPENTANOATE <=> AKG + ILE | several | - | ilvE [Rv2210c] | -
R224 | GLU + MOP <=> AKG + LEU | several | - | ilvE [Rv2210c] | -
R235 | GLU + SAOPIM <=> AKG + SDAPIM | several | - | argD [Rv1655] or dapC [Rv0858c] | -
R248 | GLU + PHP <=> AKG + 3PSER | several | - | serC [Rv0884c] | -
R249 | 3PSER => PI + SER | several | - | serB2 [Rv3042c] | -
R185 | THF + SER <=> METTHF + GLY | several | - | glyA1 [Rv1093] or glyA2 [Rv0070c] | -
R186 | GLY + LIPOYLPROTEIN => CO2 + SAP | several | - | gcvB [Rv1832] | -
R184 | SAP + THF => METTHF + NH3 + DHLIPOYLPROTEIN | several | - | gcvT [Rv2211c] | -
R187 | NAD + DHLIPOYLPROTEIN <=> NADH + LIPOYLPROTEIN | several | - | lpdC [Rv0462] | -
R106 | NADP + METTHF <=> NADPH + METHF | several | - | folD [Rv3356c] | -
R107 | METHF <=> FTHF | several | - | folD [Rv3356c] | -
R315 | FTHF + GAR => THF + FGAR | several | - | purN [Rv0956] | -
R316 | ATP + GLN + FGAR => ADP + PI + GLU + FGAM | several | - | purL [Rv0803] | -
R317 | ATP + FGAM => ADP + PI + AIR | several | - | purM [Rv0809] | -
R318 | ATP + AIR + HCO3 => ADP + PI + CAIR | several | - | purK [Rv3276c] | -
R319 | ATP + ASP + CAIR => ADP + PI + SAICAR | several | - | purC [Rv0780] | -
R467 | AIR => AHMMP | several | - | thiC [Rv0423c] | -
R468 | ATP + AHMMP => ADP + AMPMP | several | - | thiD [Rv0422c] | -
R469 | ATP + AMPMP => ADP + MAHMPPP | several | - | thiD [Rv0422c] | -
R472 | MAHMPPP + MPET => PPi + THIP | several | - | thiE [Rv0414c] | -
R473 | THIP => PI + THI | several | - | - | -
R93 | R5P + 0.001 THI + X5P => G3P + S7P | several | - | tkt [Rv1449c] | -
R94 | G3P + 0.001 THI + S7P => R5P + X5P | several | - | tkt [Rv1449c] | -
R91 | RL5P <=> R5P | several | - | rpiB [Rv2465c] | -
R92 | R1P <=> R5P | several | - | pgmA [Rv3068c] | -
R287 | ATP + R5P <=> AMP + PRPP | several | - | prsA [Rv1017c] | -
R261 | ATP + PRPP => PPi + PRBATP | several | - | hisG [Rv2121c] | -
R262 | PRBATP => PPi + PRBAMP | several | - | hisE [Rv2122c] | -
R263 | PRBAMP => PRFP | several | - | hisI [Rv1606] | -
R264 | PRFP => PRLP | several | - | hisA [Rv1603] | -
R265 | GLN + PRLP => GLU + AICAR + DIMGP | several | - | hisH [Rv1602] | -
R266 | DIMGP => IMACP | several | - | hisB [Rv1601] | -
R267 | GLU + IMACP <=> AKG + HISOLP | several | - | hisC2 [Rv3772] or hisC1 [Rv1600] | -
R284 | GLU + PHPYR <=> AKG + PHE | several | - | aspB [Rv3565] or aspC [Rv0337c] | -
R286 | GLU + 4HPP <=> AKG + TYR | several | - | aspB [Rv3565] or aspC [Rv0337c] | -
R413 | AKG + ICHOR => CO2 + PYR + SHCHC | several | - | menD [Rv0555] | -
R70 | NAD + LAC <=> NADH + PYR | several | - | serA2 [Rv0728c] | -
R71 | NAD + LLAC <=> NADH + PYR | several | - | lldD2 [Rv1872c] or Rv0694 | -
R72 | NAD + MAL <=> NADH + CO2 + PYR | several | - | mez [Rv2332] | -
R141 | HYDROXYAKG <=> PYR + GLX | several | - | htrA [Rv1223] | -
R211 | 2 PYR + 0.001 THI => CO2 + ACLAC | several | - | ilvN [Rv3002c] and ilvB1 [Rv3003c] | -
R212 | NADPH + ACLAC => NADP + DHMVA | several | - | ilvC [Rv3001c] | -
R213 | DHMVA => OMVAL | several | - | ilvD [Rv0189c] | -
R168 | LIPO + OMVAL => CO2 + IBUTLIPO | several | - | bkdA [Rv2497c] and bkdB [Rv2496c] | -
R169 | COA + IBUTLIPO <=> DLIPO + IBUTCOA | several | - | bkdC [Rv2495c] | -
R161 | COA + 3MBUTLIPO <=> DLIPO + 3MBUTCOA | several | - | bkdC [Rv2495c] | -
R162 | MK + 3MBUTCOA => MKH2 + 3MBECOA | several | - | fadE23 [Rv3140] | -
R163 | BIOTIN_CO2 + 3MBECOA => 0.999 BIOT + MGLUTCOA | several | - | accD3 [Rv0904c] or accD1 [Rv2502c] or accD2 [Rv0974c] or accD3 [Rv0904c] or accD4 [Rv3799c] or accD5 [Rv3280] or accD6 [Rv2247] | -
R164 | MGLUTCOA => HMGLUTCOA | several | - | - | -
R165 | HMGLUTCOA => ACCOA + ACTAC | several | - | - | -
R220 | ACCOA + OMVAL => COA + IPPMAL | several | - | leuA [Rv3710] | -
R221 | IPPMAL <=> CBHCAP | several | - | leuC [Rv2988c] and leuD [Rv2987c] | -
R222 | NAD + CBHCAP => NADH + OICAP | several | - | leuB [Rv2995c] | -
R223 | OICAP => CO2 + MOP | several | - | - | -
R160 | LIPO + MOP => CO2 + 3MBUTLIPO | several | - | bkdB [Rv2496c] and bkdA [Rv2497c] | -
R250 | ACCOA + SER <=> COA + ASER | several | - | cysE [Rv2335] | -
R252 | ACCOA + HSER <=> COA + OAHSER | several | - | metA [Rv3341] | -
R253 | CYS + OAHSER => AC + LLCT | several | - | metB [Rv1079] | -
R75 | ATP + AC => ADP + ACETYLP | several | - | ackA [Rv0409] | -
R77 | ACETYLP => PI + AC | several | - | acyP [Rv2922A] | -
R241 | LLCT => PYR + NH3 + HCYS | several | - | metC [Rv3340] | -
R242 | SAM + HCYS => MET + SAH | several | - | mmuM [Rv2458] | -
R245 | MTHF + HCYS <=> THF + MET | several | - | metE [Rv1133c] | -
R259 | ATP + MET => PI + PPi + SAM | several | - | metK [Rv1392] | -
PROT | 40.74 ATP + 0.429 GLU + 0.56 PRO + 0.696 ARG + 0.389 ILE + 0.537 ASP + 0.213 ASN + 0.556 THR + 0.094 CYS + 0.192 LYS + 0.541 SER + 0.958 GLY + 0.187 TYR + 0.26 PHE + 0.283 GLN + 0.832 VAL + 0.899 LEU + 0.173 MET + 1.324 ALA + 0.208 HIS + 0.132 TRP => Protein | several | - | - | -
R302 | METTHF + FADH2 + dUMP <=> FAD + THF + DTMP | several | - | thyX [Rv2754c] | -
R303 | METTHF + dUMP <=> DTMP + DHF | several | - | thyA [Rv2764c] | -
R408 | NADPH + DHF => NADP + THF | several | - | dfrA [Rv2763c] | -
R409 | ATP + GLU + THF => ADP + PI + THFG | several | - | folC [Rv2447c] | -
R410 | THFG => GLU + THF | several | - | - | -
R407 | ATP + GLU + DHPT => ADP + PI + DHF | several | - | folC [Rv2447c] | -
R428 | ATP + GLU => PPi + AMP + TRNA_GLU | several | - | gltS [Rv2992c] | -
R429 | NADPH + TRNA_GLU => NADP + GLU1SEMIALD | several | - | hemA [Rv0509] | -
R430 | GLU1SEMIALD => 5_AMINO_LEVULINATE | several | - | hemL [Rv0524] | -
R431 | 2 5_AMINO_LEVULINATE => PORPHOBILILOGIN | several | - | hemB [Rv0512] | -
R432 | 4 PORPHOBILILOGIN => 4 NH3 + Hydroxymethylbilane | several | - | hemC [Rv0510] | -
R433 | Hydroxymethylbilane => UROPORPHYRINOGEN_III | several | - | hemD [Rv0511] | -
R434 | UROPORPHYRINOGEN_III => 4 CO2 + CoproporphyrinogenIII | several | - | hemE [Rv2678c] | -
R435 | 2 O2 + CoproporphyrinogenIII => 2 CO2 + 2 H2O2 + ProtoporphyrinogenIX | several | - | - | -
R437 | 1.5 O2 + ProtoporphyrinogenIX => Protoporphyrin | several | - | Rv2677 or hemK [Rv1300] | -
R438 | FE2 + Protoporphyrin => PROTOHEME_FE2 | several | - | hemZ [Rv1485] | -
R439 | PROTOHEME_FE2 + FPP => PPi + HEME_FE2 | several | - | - | -
R125 | MKH2 + 2 HEME_FE3 <=> MK + 2 HEME_FE2 | several | - | qcrC [Rv2194] and qcrA [Rv2195] and qcrB [Rv2196] and qcrB [Rv2196] and Rv1451 and Rv1456c and fixA [Rv3029c] and fixB [Rv3028c] and ctaC [Rv2200c] and ctaD [Rv3043c] and ctaE [Rv2193] and ctaD [Rv3043c] and cydA [Rv1623c] and cydB [Rv1622c] or cydA [Rv1623c] and cydB [Rv1622c] | -
R126 | 0.5 O2 + 2 HEME_FE2 => 6 H + 2 HEME_FE3 | several | - | qcrC [Rv2194] and qcrA [Rv2195] and qcrB [Rv2196] and qcrB [Rv2196] and Rv1451 and Rv1456c and fixA [Rv3029c] and fixB [Rv3028c] and ctaC [Rv2200c] and ctaD [Rv3043c] and ctaE [Rv2193] and ctaD [Rv3043c] and cydA [Rv1623c] and cydB [Rv1622c] | -
R127 | 0.5 O2 + 2 HEME_FE2 => 2 H + 2 HEME_FE3 | several | - | cydA [Rv1623c] and cydB [Rv1622c] | -
R119 | MK + NADH => 4 H + MKH2 + NAD | several | - | nuoA [Rv3145] and nuoB [Rv3146] and nuoC [Rv3147] and nuoD [Rv3148] and nuoE [Rv3149] and nuoF [Rv3150] and nuoG [Rv3151] and nuoH [Rv3152] and nuoI [Rv3153] and nuoJ [Rv3154] and nuoK [Rv3155] and nuoL [Rv3156] and nuoM [Rv3157] and nuoN [Rv3158] | -
R120 | MK + NADH => MKH2 + NAD | several | - | ndh [Rv1854c] or ndhA [Rv0392c] | -
R121 | MK + NADPH => MKH2 + NADP | several | - | lpdC [Rv0462] | -
R170 | MK + IBUTCOA => MKH2 + MACRCOA | several | - | fadE23 [Rv3140] | -
R171 | MACRCOA => HIBUTCOA | several | - | echA8 [Rv1070c] or echA6 [Rv0905] or echA14 [Rv2486] or echA12 [Rv1472] | -
R172 | HIBUTCOA => COA + HIBUT | several | - | - | -
R173 | NAD + HIBUT => NADH + METHYMALONATE | several | - | Rv1144 or mmsB [Rv0751c] | -
R174 | NAD + COA + METHYMALONATE => NADH + CO2 + PROPIONYLCOA | several | - | mmsA [Rv0753c] | -
R533 | PROPIONYLCOA + ACP => COA + PROPIONYLACP | several | - | fabD [Rv2243] or fabD2 [Rv0649] and acpM [Rv2244] | -
R534 | 12 NADPH + 6 MALACP + PROPIONYLACP => 12 NADP + 6 CO2 + 6 ACP + PENTADECANOYL_ACP | several | - | fas [Rv2524c] | -
R496 | ACCOA + ACP <=> COA + ACACP | several | - | fabD [Rv2243] or fabD2 [Rv0649] and acpM [Rv2244] | -
R497 | 4 NADPH + ACACP + 2 MALACP => 4 NADP + 2 CO2 + 2 ACP + HEXANOYL_ACP | several | - | fas [Rv2524c] | -
R509 | COA + HEXANOYL_ACP <=> ACP + HEXANOYL_COA | several | - | fabD [Rv2243] or fabD2 [Rv0649] and acpM [Rv2244] | -
R510 | COA + TETRADECANOYL_ACP <=> ACP + TETRADECANOYL_COA | several | - | fabD [Rv2243] or fabD2 [Rv0649] and acpM [Rv2244] | -
R511 | COA + HEXADECANOYL_ACP <=> ACP + HEXADECANOYL_COA | several | - | fabD [Rv2243] or fabD2 [Rv0649] and acpM [Rv2244] | -
R512 | COA + 9_HEXADECENOYL_ACP <=> ACP + 9_HEXADECENOYL_COA | several | - | fabD [Rv2243] or fabD2 [Rv0649] and acpM [Rv2244] | -
R566 | NAD + COA + FAD + 9_HEXADECENOYL_COA => NADH + ACCOA + FADH2 + CIS_DELTA_5_TETRADECANOYL_COA | several | - | fadE1 [Rv0131c] or fadE2 [Rv0154c] or Rv0215c or fadE4 [Rv0231] or fadE5 [Rv0244c] or fadE6 [Rv0271c] or fadE7 [Rv0400c] or fadE9 [Rv0752c] or fadE10 [Rv0873] or fadE12 [Rv0972c] or fadE13 [Rv0975c] or mbtN [Rv1346] or fadE15 [Rv1467c] or fadE16 [Rv1679] or fadE18 [Rv1933c] or fadE17 [Rv1934c] or fadE20 [Rv2724c] or fadE21 [Rv2789c] or fadE22 [Rv3061c] or fadE24 [Rv3139] or fadE23 [Rv3140] or fadE25 [Rv3274c] or fadE26 [Rv3504] or fadE27 [Rv3505] or fadE29 [Rv3543c] or fadE28 [Rv3544c] or fadE30 [Rv3560c] or fadE31 [Rv3562] or fadE32 [Rv3563] or fadE33 [Rv3564] or fadE34 [Rv3573c] or fadE36 [Rv3761c] or fadE35 [Rv3797] or fadE8 [Rv0672] or fadE19 [Rv2500c] and echA1 [Rv0222] or echA2 [Rv0456c] or echA3 [Rv0632c] or echA4 [Rv0673] or echA5 [Rv0675] or echA7 [Rv0971c] or echA8 [Rv1070c] or echA9 [Rv1071c] or echA11 [Rv1141c] or echA10 [Rv1142c] or echA12 [Rv1472] or echA13 [Rv1935c] or echA14 [Rv2486] or echA15 [Rv2679] or echA16 [Rv2831] or echA17 [Rv3039c] or echA19 [Rv3516] or echA20 [Rv3550] or echA21 [Rv3774] or echA6 [Rv0905] and fadB2 [Rv0468] or fadB3 [Rv1715] or fadB5 [Rv1912c] or fadB4 [Rv3141] and fadA2 [Rv0243] or fadA3 [Rv1074c] or fadA5 [Rv3546] or fadA6 [Rv3556c] or fadA4 [Rv1323] or Rv0859 | -
R419 | 4 ACCOA => 3 COA + PIMELOYL_COA | several | - | - | -
R420 | ALA + PIMELOYL_COA => CO2 + COA + 8_AMINO7_OXONONANOATE | several | - | bioF1 [Rv1569] and bioF2 [Rv0032] | -
R421 | SAM + 8_AMINO7_OXONONANOATE => 7_8_DIAMINONONANOATE + SAM_2_OXOBUTANOATE | several | - | bioA [Rv1568] | -
R423 | ATP + CO2 + 7_8_DIAMINONONANOATE => ADP + Dethiobiotin | several | - | bioD [Rv1570] | -
R424 | H2S + SAM + Dethiobiotin => BIOT + DA | several | - | bioB [Rv1589] | -
R338 | PI + DA <=> AD + DR1P | several | - | deoD [Rv3307] | -
R333 | PRPP + AD => PPi + AMP | several | - | apt [Rv2584c] | -
R340 | R1P + AD <=> PI + ADN | several | - | deoD [Rv3307] | -
R344 | ADN => NH3 + INS | several | - | add [Rv3313c] | -
R339 | R1P + HYXN <=> PI + INS | several | - | deoD [Rv3307] | -
R351b | ATP + ADN <=> ADP + AMP | several | - | adoK [Rv2202c] | -
R337 | PI + DIN <=> HYXN + DR1P | several | - | deoD [Rv3307] | -
R338b | DR1P <=> R5P | several | - | pgmA [Rv3068c] | -
R335 | PRPP + HYXN => PPi + IMP | several | - | hpt [Rv3624c] | -
R355 | NAD + IMP => NADH + XMP | several | - | guaB2 [Rv3411c] and guaB3 [Rv3410c] and guaB1 [Rv1843c] | -
R356 | ATP + GLN + XMP => PPi + AMP + GLU + GMP | several | - | guaA [Rv3396c] | -
R712 | F6P + GLN <=> GLU + GA6P | several | - | glmS [Rv3436c] | -
R714 | GA6P <=> F6P + NH3 | several | - | - | -
R715 | GA1P <=> GA6P | several | - | pgmA [Rv3068c] | -
R713 | GLU => DGLU | several | - | murI [Rv1338] | -
R724 | ATP + DGLU + UDP_91_NAM_58_NGM_93_ALA => ADP + PI + UDP_91_NAM_58_NGM_93_ALAGLU | several | - | murD [Rv2155c] | -
R725 | ATP + MDAPIM + UDP_91_NAM_58_NGM_93_ALAGLU => ADP + PI + UDP_91_NAM_58_NGM_93_AGMDAPIM | several | - | murE [Rv2158c] | -
R726 | ATP + ALAALA + UDP_91_NAM_58_NGM_93_AGMDAPIM => ADP + PI + UDP_91_NAM_58_NGM_93_AGMDAPIMAA | several | - | murF [Rv2157c] | -
R727 | DPP + UDP_91_NAM_58_NGM_93_AGMDAPIMAA <=> UMP + LIPID1 | several | - | murX [Rv2156c] | -
R728 | UDPNAG + LIPID1 => UDP + LIPID2 | several | - | murG [Rv2153c] | -
R729 | ATP + NH3 + LIPID2 => ADP + PI + LIPID2_AMIDATED | several | - | - | -
R730 | LIPID2_AMIDATED => DPP + PEPTIDOGLYCAN | several | - | - | -
R14 | GDPMAN + DPP => GDP + PPM | several | - | ppm1 [Rv2051c] | -
R610 | PPM + AC3PIM3 => DPP + AC3PIM4 | several | - | - | -
R611 | PPM + AC3PIM4 => DPP + AC3PIM5 | several | - | - | -
R612 | HEXADECANOYL_ACP + AC3PIM5 <=> ACP + AC4PIM5 | several | - | Rv2611c | -
R613 | PPM + AC4PIM5 => DPP + AC4PIM6 | several | - | Rv1500 | -
R614 | PPM + AC4PIM6 => DPP + AC4PIM7 | several | - | - | -
PIMS | 0.082 AC2PIM1 + 0.082 AC2PIM2 + 0.082 AC3PIM5 + 0.082 AC4PIM6 + 0.082 AC4PIM7 => PIMS | several | - | - | -
R695 | DPP + PRPP => PPi + DPPPR | several | - | ubiA [Rv3806c] | -
R696 | DPPPR => PI + DPPR | several | - | - | -
R697 | DPPR => ARAFDPP | several | - | dprE1 [Rv3790] and dprE2 [Rv3791] | -
R705 | ARAFDPP + GALACTANDPP <=> DPP + ARA_91_1_93_GALACTANDPP | several | - | aftA [Rv3792] | -
R706 | 70 ARAFDPP + ARA_91_1_93_GALACTANDPP <=> 70 DPP + ARABINOGALACTANDPP | several | - | embA [Rv3794] and embB [Rv3795] | -
R731 | ARABINOGALACTANDPP + 30 PEPTIDOGLYCAN => DPP + ARABINOGALACTAN_PEPTIDOGLYCAN | several | - | - | -
MAPC | 0.008 ARABINOGALACTAN_PEPTIDOGLYCAN + 0.238 TREHALOSEMONOMYCOLATE => 0.238 TRE + MAPC | several | - | fbpA [Rv3804c] and fbpB [Rv1886c] and fbpC [Rv0129c] | -
R30 | MLT <=> TRE | several | - | - | -
R700 | DPP + UDPNAG => UMP + NAGDPP | several | - | - | -
R701 | DTDPRHAM + NAGDPP => DTDP + RHAMNAGDPP | several | - | wbbL1 [Rv3265c] or wbbL2 [Rv1525] | -
R304 | ATP + DTMP <=> ADP + DTDP | several | - | tmk [Rv3247c] | -
R305 | ATP + DTDP <=> ADP + DTTP | several | - | ndkA [Rv2445c] | -
R707 | G1P + DTTP => PPi + DTDPGLC | several | - | rmlA [Rv0334] | -
R708 | DTDPGLC <=> DTDP4DH6DGLC | several | - | rmlB [Rv3464] or galE1 [Rv3634c] or Rv3468 or Rv3784 | -
R709 | DTDP4DH6DGLC => DTDP4DH6DMAN | several | - | rmlC [Rv3465] | -
R710 | NADPH + DTDP4DH6DMAN => NADP + DTDPRHAM | several | - | rmlD [Rv3266c] | -
R661 | PHDIM + DTDPRHAM => DTDP + PHDIMRHAM1 | several | - | Rv2962c | -
R667 | GDPFUC + 3 SAM + DTDP + PHBAD1 => SAH + PHBAD2 | several | - | Rv2957 | -
R662 | DTDPRHAM + PHDIMRHAM1 => DTDP + PHDIMRHAM2 | several | - | Rv2958c | -
R664 | HBA + DTDPRHAM => DTDP + HBARHAM1 | several | - | Rv2962c | -
R665 | HBA + DTDPRHAM => DTDP + HBARHAM2 | several | - | Rv2958c | -
R666 | SAM + HBARHAM2 => SAH + PHBAD1 | several | - | Rv2959c | -
DNA | 4.44 ATP + 1.061 dCTP + 0.557 DTTP + 0.557 dATP + 1.061 dGTP => 4.44 ADP + 4.44 PI + 3.24 PPi + DNA | several | - | - | -
R702 | RHAMNAGDPP + 30 UDPGALF <=> 30 UDP + GALACTANDPP | several | - | glfT2 [Rv3808c] | -
R293 | ATP + UMP <=> ADP + UDP | several | - | cmk [Rv1712] | -
R311 | PPi + UMP => PRPP + URA | several | - | upp [Rv3309c] | -
R291 | PRPP + OROA => PPi + OMP | several | - | pyrE [Rv0382c] | -
R292 | OMP => CO2 + UMP | several | - | pyrF [Rv1385] | -
R312 | PRPP + URA => PPi + UMP | several | - | upp [Rv3309c] | -
R313 | GLN + PRPP => PPi + GLU + PRAM | several | - | purF [Rv0808] | -
P_L_GLX: P L GLX | 3.4 GLU + 3.4 GLN => P_L_GLX | several | - | glnA1 [Rv2220] | -
R314 | ATP + GLY + PRAM => ADP + PI + GAR | several | - | purD [Rv0772] | -
R334 | PRPP + GN => PPi + GMP | several | - | hpt [Rv3624c] | -
R328 | GMP + dATP <=> GDP + dADP | several | - | gmk [Rv1389] | -
R354 | ATP + dADP <=> ADP + dATP | several | - | ndkA [Rv2445c] | -
R357 | ATP + GMP <=> ADP + GDP | several | - | gmk [Rv1389] | -
R336 | PRPP + XAN => PPi + XMP | several | - | - | -
R367 | PRPP + NAC => PPi + NACN | several | - | pncB2 [Rv0573c] | -
R388d | NACN + DMB => ARP | several | - | - | -
R457b | ARP + ADENOSYLCOBINAMIDE_GDP => GMP + ADOCBL | several | - | - | -
LAM | 4.5 ARAFDPP + 0.064 LM => 4.5 DPP + LAM | several | - | embC [Rv3793] | -
R513 | COA + OCTADECANOYL_ACP <=> ACP + OCTADECANOYL_COA | several | - | fabD [Rv2243] or fabD2 [Rv0649] and acpM [Rv2244] | -
R514 | COA + 9_OCTADECENOYL_ACP <=> ACP + 9_OCTADECENOYL_COA | several | - | fabD [Rv2243] or fabD2 [Rv0649] and acpM [Rv2244] | -
R565 | NAD + COA + FAD + 9_OCTADECENOYL_COA => NADH + ACCOA + FADH2 + 9_HEXADECENOYL_COA | several | - | fadE1 [Rv0131c] or fadE2 [Rv0154c] or Rv0215c or fadE4 [Rv0231] or fadE5 [Rv0244c] or fadE6 [Rv0271c] or fadE7 [Rv0400c] or fadE9 [Rv0752c] or fadE10 [Rv0873] or fadE12 [Rv0972c] or fadE13 [Rv0975c] or mbtN [Rv1346] or fadE15 [Rv1467c] or fadE16 [Rv1679] or fadE18 [Rv1933c] or fadE17 [Rv1934c] or fadE20 [Rv2724c] or fadE21 [Rv2789c] or fadE22 [Rv3061c] or fadE24 [Rv3139] or fadE23 [Rv3140] or fadE25 [Rv3274c] or fadE26 [Rv3504] or fadE27 [Rv3505] or fadE29 [Rv3543c] or fadE28 [Rv3544c] or fadE30 [Rv3560c] or fadE31 [Rv3562] or fadE32 [Rv3563] or fadE33 [Rv3564] or fadE34 [Rv3573c] or fadE36 [Rv3761c] or fadE35 [Rv3797] or fadE8 [Rv0672] or fadE19 [Rv2500c] and echA1 [Rv0222] or echA2 [Rv0456c] or echA3 [Rv0632c] or echA4 [Rv0673] or echA5 [Rv0675] or echA7 [Rv0971c] or echA8 [Rv1070c] or echA9 [Rv1071c] or echA11 [Rv1141c] or echA10 [Rv1142c] or echA12 [Rv1472] or echA13 [Rv1935c] or echA14 [Rv2486] or echA15 [Rv2679] or echA16 [Rv2831] or echA17 [Rv3039c] or echA19 [Rv3516] or echA20 [Rv3550] or echA21 [Rv3774] or echA6 [Rv0905] and fadB2 [Rv0468] or fadB3 [Rv1715] or fadB5 [Rv1912c] or fadB4 [Rv3141] and fadA2 [Rv0243] or fadA3 [Rv1074c] or fadA5 [Rv3546] or fadA6 [Rv3556c] or fadA4 [Rv1323] or Rv0859 | -
R583 | GL3P + 0.1 HEXACOSANOYL_COA + 0.2 HEXADECANOYL_COA + 0.1 9_HEXADECENOYL_COA + 0.1 OCTADECANOYL_COA + 0.1 9_OCTADECENOYL_COA + 0.1 EICOSANOYL_COA + 0.1 TETRACOSANOYL_COA + 0.1 NONADECANOYL_COA + 0.1 PENTADECANOYL_COA => COA + AGL3P | several | - | plsB2 [Rv2482c] or plsB1 [Rv1551] | -
R587 | 0.1 HEXACOSANOYL_COA + 0.2 HEXADECANOYL_COA + 0.1 9_HEXADECENOYL_COA + 0.1 OCTADECANOYL_COA + 0.1 9_OCTADECENOYL_COA + 0.1 EICOSANOYL_COA + 0.1 TETRACOSANOYL_COA + 0.1 NONADECANOYL_COA + 0.1 PENTADECANOYL_COA + AGL3P => COA + PA | several | - | plsC [Rv2483c] or Rv2182c | -
R571 | PA => PI + DAG | several | - | - | -
R573 | DAG => 0.2 HEXADECANOATE + 0.1 OCTADECANOATE + 0.1 9_OCTADECENOATE + 0.1 EICOSANOATE + 0.1 tetracosanoate + 0.1 HEXACOSANOATE + 0.1 PENTADECANOATE + 0.1 NONADECANOATE + MAG | several | - | - | -
R544 | ATP + COA + 9_OCTADECENOATE => PPi + AMP + 9_OCTADECENOYL_COA | several | - | fadD34 [Rv0035] or fadD10 [Rv0099] or fadD7 [Rv0119] or fadD5 [Rv0166] or fadD4 [Rv0214] or fadD2 [Rv0270] or Rv0275c or fadD30 [Rv0404] or fadD8 [Rv0551c] or Rv0852 or fadD14 [Rv1058] or fadD21 [Rv1185c] or fadD36 [Rv1193] or fadD6 [Rv1206] or mbtM [Rv1345] or fadD12 [Rv1427c] or fadD25 [Rv1521] or fadD24 [Rv1529] or fadD1 [Rv1750c] or fadD31 [Rv1925] or fadD15 [Rv2187] or fadD35 [Rv2505c] or fadD9 [Rv2590] or fadD26 [Rv2930] or fadD28 [Rv2941] or fadD22 [Rv2948c] or fadD29 [Rv2950c] or fadD13 [Rv3089] or fadD17 [Rv3506] or fadD18 [Rv3513c] or fadD19 [Rv3515c] or fadD3 [Rv3561] or fadD32 [Rv3801c] or fadD23 [Rv3826] | -
R545 | ATP + COA + EICOSANOATE => PPi + AMP + EICOSANOYL_COA | several | - | fadD34 [Rv0035] or fadD10 [Rv0099] or fadD7 [Rv0119] or fadD5 [Rv0166] or fadD4 [Rv0214] or fadD2 [Rv0270] or Rv0275c or fadD30 [Rv0404] or fadD8 [Rv0551c] or Rv0852 or fadD14 [Rv1058] or fadD21 [Rv1185c] or fadD36 [Rv1193] or fadD6 [Rv1206] or mbtM [Rv1345] or fadD12 [Rv1427c] or fadD25 [Rv1521] or fadD24 [Rv1529] or fadD1 [Rv1750c] or fadD31 [Rv1925] or fadD15 [Rv2187] or fadD35 [Rv2505c] or fadD9 [Rv2590] or fadD26 [Rv2930] or fadD28 [Rv2941] or fadD22 [Rv2948c] or fadD29 [Rv2950c] or fadD13 [Rv3089] or fadD17 [Rv3506] or fadD18 [Rv3513c] or fadD19 [Rv3515c] or fadD3 [Rv3561] or fadD32 [Rv3801c] or fadD23 [Rv3826] | -
R515 | COA + EICOSANOYL_ACP <=> ACP + EICOSANOYL_COA | several | - | fabD [Rv2243] or fabD2 [Rv0649] and acpM [Rv2244] | -
R516 | COA + DOCOSANOYL_ACP <=> ACP + DOCOSANOYL_COA | several | - | fabD [Rv2243] or fabD2 [Rv0649] and acpM [Rv2244] | -
R517 | COA + TETRACOSANOYL_ACP <=> ACP + TETRACOSANOYL_COA | several | - | fabD [Rv2243] or fabD2 [Rv0649] and acpM [Rv2244] | -
R518 | COA + HEXACOSANOYL_ACP <=> ACP + HEXACOSANOYL_COA | several | - | fabD [Rv2243] or fabD2 [Rv0649] and acpM [Rv2244] | -
R519 | COA + OCTACOSANOYL_ACP <=> ACP + OCTACOSANOYL_COA | several | - | fabD [Rv2243] or fabD2 [Rv0649] and acpM [Rv2244] | -
R520 | COA + NONADECANOYL_ACP <=> ACP + NONADECANOYL_COA | several | - | fabD [Rv2243] or fabD2 [Rv0649] and acpM [Rv2244] | -
R521 | COA + HEPTADECANOYL_ACP <=> ACP + HEPTADECANOYL_COA | several | - | fabD [Rv2243] or fabD2 [Rv0649] and acpM [Rv2244] | -
R522 | COA + PENTADECANOYL_ACP <=> ACP + PENTADECANOYL_COA | several | - | fabD [Rv2243] or fabD2 [Rv0649] and acpM [Rv2244] | -
R599 | HEXADECANOYL_ACP + AC1PIM1 <=> ACP + AC2PIM1 | several | - | Rv2611c | -
R600 | HEXADECANOYL_ACP + AC2PIM1 <=> ACP + AC3PIM1 | several | - | Rv2611c | -
R601 | HEXADECANOYL_ACP + AC3PIM1 <=> ACP + AC4PIM1 | several | - | Rv2611c | -
R603 | HEXADECANOYL_ACP + AC1PIM2 <=> ACP + AC2PIM2 | several | - | Rv2611c | -
R604 | HEXADECANOYL_ACP + AC2PIM2 <=> ACP + AC3PIM2 | several | - | Rv2611c | -
R605 | HEXADECANOYL_ACP + AC3PIM2 <=> ACP + AC4PIM2 | several | - | Rv2611c | -
R607 | HEXADECANOYL_ACP + AC1PIM3 <=> ACP + AC2PIM3 | several | - | Rv2611c | -
R608 | HEXADECANOYL_ACP + AC2PIM3 <=> ACP + AC3PIM3 | several | - | Rv2611c | -
R609 | HEXADECANOYL_ACP + AC3PIM3 <=> ACP + AC4PIM3 | several | - | Rv2611c | -
R618 | ACP + MALCOA => COA + MALACP | several | - | fabD [Rv2243] or fabD2 [Rv0649] and acpM [Rv2244] | -
R497b | 8 NADPH + ACACP + 4 MALACP => 8 NADP + 4 CO2 + 4 ACP + OCTANOYL_ACP | several | - | fas [Rv2524c] | -
R619 | SMMALONYLCOA + ACP => COA + RMMALONYLACP | several | - | fabD [Rv2243] or fabD2 [Rv0649] and acpM [Rv2244] | -
R672 | 6 NADPH + OCTADECANOYL_COA + 3 RMMALONYLACP => 6 NADP + 3 CO2 + COA + 2 ACP + MYCOLIPANOIC_ACP | several | - | pks3 [Rv1180] and pks4 [Rv1181] | -
R673 | 5 NADPH + OCTADECANOYL_COA + 3 RMMALONYLACP => 5 NADP + 3 CO2 + COA + 2 ACP + MYCOLIPENOYL_ACP | several | - | pks3 [Rv1180] and papA3 [Rv1182] | -
DAT | 0.69 TRE6P + 1.38 MYCOLIPENOYL_ACP => 1.38 ACP + DIACYLTREHALOSE | several | - | - | -
R674 | 4 NADPH + OCTADECANOYL_COA + 3 RMMALONYLACP => 4 NADP + 3 CO2 + COA + 2 ACP + MYCOLIPDIENOYL_ACP | several | - | pks3 [Rv1180] and mmpL10 [Rv1183] | -
R427b | OCTANOYL_ACP => ACP + APO_LIPO | several | - | lipB [Rv2217] | -
R427c | 2 H2S + 2 SAM + APO_LIPO => LIPO + 2 MET + 2 DA | several | - | lipA [Rv2218] | -
R345 | DA => NH3 + DIN | several | - | add [Rv3313c] | -
R498 | 12 NADPH + ACACP + 6 MALACP => 12 NADP + 6 CO2 + 6 ACP + TETRADECANOYL_ACP | several | - | fas [Rv2524c] | -
R499 | 14 NADPH + ACACP + 7 MALACP => 14 NADP + 7 CO2 + 7 ACP + HEXADECANOYL_ACP | several | - | fas [Rv2524c] | -
R594 | GL3P + HEXADECANOYL_ACP => ACP + A160GL3P | several | - | plsB2 [Rv2482c] | -
R595 | A160GL3P + TUBERCULOSTEROYL_ACP => ACP + PA_TBA | several | - | plsC [Rv2483c] or Rv2182c | -
R596 | CTP + PA_TBA => PPi + CDPDAG_TBA | several | - | cdsA [Rv2881c] | -
R597 | MI + CDPDAG_TBA => CMP + PI_TBA | several | - | pgsA1 [Rv2612c] | -
R598 | GDPMAN + PI_TBA => GDP + AC1PIM1 | several | - | pimA [Rv2610c] | -
R602 | GDPMAN + AC1PIM1 => GDP + AC1PIM2 | several | - | mgtA [Rv0557] | -
R606 | GDPMAN + AC1PIM2 => GDP + AC1PIM3 | several | - | - | -
R649 | 2 NADPH + SMMALONYLCOA + HEXADECANOYL_ACP => 2 NADP + CO2 + COA + TUBERCULOSTEROYL_ACP | several | - | mas [Rv2940c] | -
R500 | 13 NADPH + ACACP + 7 MALACP => 13 NADP + 7 CO2 + 7 ACP + 9_HEXADECENOYL_ACP | several | - | fas [Rv2524c] | -
R501 | 16 NADPH + ACACP + 8 MALACP => 16 NADP + 8 CO2 + 8 ACP + OCTADECANOYL_ACP | several | - | fas [Rv2524c] | -
R502 | 15 NADPH + ACACP + 8 MALACP => 15 NADP + 8 CO2 + 8 ACP + 9_OCTADECENOYL_ACP | several | - | fas [Rv2524c] | -
R503 | 18 NADPH + ACACP + 9 MALACP => 18 NADP + 9 CO2 + 9 ACP + EICOSANOYL_ACP | several | - | fas [Rv2524c] | -
R644 | 0.25 EICOSANOYL_ACP + 0.25 DOCOSANOYL_ACP + 0.25 TETRACOSANOYL_ACP + 0.25 OCTACOSANOYL_ACP + MAS => ACP + ACYL_MAS | several | - | fadD28 [Rv2941] | -
R645 | 8 NADPH + 4 SMMALONYLCOA + ACYL_MAS => 8 NADP + 4 CO2 + 4 COA + MYCOCEROSOYL_MAS | several | - | mas [Rv2940c] | -
R654 | 2 MYCOCEROSOYL_MAS + PTC => 2 MAS + DIM_CYTO | several | - | papA5 [Rv2939] | -
DIM | 0.436 DIM_CYTO => DIM | several | - | mmpL7 [Rv2942] and drrA [RV2936] and drrB [Rv2937] and drrC [Rv2938] | -
R646 | HEXADECANOYL_COA + MAS => COA + HEXADECANOYL_MAS | several | - | mas [Rv2940c] | -
R647 | 12 NADPH + 6 SMMALONYLCOA + HEXADECANOYL_MAS => 12 NADP + 6 CO2 + 5 COA + MAS + PTHIOCERANOYL_COA | several | - | pks2 [RV3825c] | -
R648 | 15 NADPH + 8 SMMALONYLCOA + HEXADECANOYL_MAS => 15 NADP + 8 CO2 + 7 COA + MAS + HYDROXYPHTHIOCERANOYL_COA | several | - | pks2 [RV3825c] | -
R670 | HYDROXYPHTHIOCERANOYL_COA + ACYL_TRE_S_COA => 2 COA + SL1278_CYTO | several | - | - | -
R671 | SL1278_CYTO => SL1278_WALL | several | - | mmpL8 [Rv3823c] | -
R659 | 2 MYCOCEROSOYL_MAS + PPTC => 2 MAS + PHDIM_CYTO | several | - | papA5 [Rv2939] | -
R660 | PHDIM_CYTO => PHDIM | several | - | mmpL7 [Rv2942] and drrA [RV2936] and drrB [Rv2937] and drrC [Rv2938] | -
R504 | 20 NADPH + ACACP + 10 MALACP => 20 NADP + 10 CO2 + 10 ACP + DOCOSANOYL_ACP | several | - | fas [Rv2524c] | -
R505 | 22 NADPH + ACACP + 11 MALACP => 22 NADP + 11 CO2 + 11 ACP + TETRACOSANOYL_ACP | several | - | fas [Rv2524c] | -
R506 | 24 NADPH + ACACP + 12 MALACP => 24 NADP + 12 CO2 + 12 ACP + HEXACOSANOYL_ACP | several | - | fas [Rv2524c] | -
R507 | 26 NADPH + ACACP + 13 MALACP => 26 NADP + 13 CO2 + 13 ACP + OCTACOSANOYL_ACP | several | - | fas [Rv2524c] | -
R535 | 2 NADPH + MALACP + PENTADECANOYL_ACP => 2 NADP + CO2 + ACP + HEPTADECANOYL_ACP | several | - | fas [Rv2524c] | -
R536 | 2 NADPH + MALACP + HEPTADECANOYL_ACP => 2 NADP + CO2 + ACP + NONADECANOYL_ACP | several | - | fas [Rv2524c] | -
R620 | MALACP + EICOSANOYL_COA => CO2 + COA + BETA_KETO_C22_ACYL_ACP | several | - | fabH [Rv0533c] | -
R621 | NADPH + BETA_KETO_C22_ACYL_ACP => NADP + D_3_HYDROXY_C22_ACYL_ACP | several | - | fabG1 [Rv1483] or fabG2 [Rv1350] or fabG3 [Rv2002] or fabG4 [Rv0242c] or Rv2766c | -
R622 | D_3_HYDROXY_C22_ACYL_ACP => TRANS_DELTA_2_ENOYL_C22_ACYL_ACP | several | - | hadA [Rv0635] and hadB [Rv0636] or hadB [Rv0636] and hadC [Rv0637] | -
R623 | TRANS_DELTA_2_ENOYL_C22_ACYL_ACP => CIS_DELTA_3_ENOYL_C22_ACYL_ACP | several | - | echA10 [Rv1142c] or echA11 [Rv1141c] | -
R624 | 10 NADPH + 5 MALACP + CIS_DELTA_3_ENOYL_C22_ACYL_ACP => 10 NADP + 5 CO2 + 5 ACP + CIS_DELTA_13_ENOYL_C32_ACYL_ACP | several | - | kasA [Rv2245] or kasB [Rv2246] and fabG1 [Rv1483] or fabG2 [Rv1350] or fabG3 [Rv2002] or fabG4 [Rv0242c] or Rv2766c and fcoT [Rv0098] or htdZ [Rv0130] and inhA [Rv1484] | -
R625 | NADPH + MALACP + CIS_DELTA_13_ENOYL_C32_ACYL_ACP => NADP + CO2 + ACP + CIS_DELTA_2_3_44_15_ENOYL_C34_ACYL_ACP | several | - | kasA [Rv2245] or kasB [Rv2246] and fabG1 [Rv1483] or fabG2 [Rv1350] or fabG3 [Rv2002] or fabG4 [Rv0242c] or Rv2766c and fcoT [Rv0098] or htdZ [Rv0130] and echA10 [Rv1142c] or echA11 [Rv1141c] | -
R626 | 16 NADPH + 8 MALACP + CIS_DELTA_2_3_44_15_ENOYL_C34_ACYL_ACP => 16 NADP + 8 CO2 + 8 ACP + CIS_DELTA_2_19_44_31_ENOYL_C50_ACYL_ACP | several | - | kasA [Rv2245] or kasB [Rv2246] and fabG1 [Rv1483] or fabG2 [Rv1350] or fabG3 [Rv2002] or fabG4 [Rv0242c] or Rv2766c and fcoT [Rv0098] or htdZ [Rv0130] and inhA [Rv1484] | -
R627 | 2 NADP + 2 SAM + CIS_DELTA_2_19_44_31_ENOYL_C50_ACYL_ACP => 2 NADPH + 2 SAH + CYCLOPROPYL_MEROACYL_ACP | several | - | mmaA3 [Rv0643c] and cmaA2 [Rv0503c] | -